Energy metabolism in Limosilactobacillus reuteri MM2-3
Subsystem of Lactobacillus_reuteri_MM2_3_ (opencobra/cobratoolbox), a genome-scale metabolic model of Limosilactobacillus reuteri MM2-3. It holds 7 reactions and 13 genes.

reaction | equation | compartment | EC | gene rule | PMID
ATP synthase (four protons for one ATP) | 4 H+ [extracellular space] + phosphate [cytosol] + ADP [cytosol] -> H2O [cytosol] + 3 H+ [cytosol] + ATP [cytosol] | several | - | 585517.3.peg.1100 and 585517.3.peg.1101 and 585517.3.peg.1102 and 585517.3.peg.1103 and 585517.3.peg.1104 and 585517.3.peg.1105 and 585517.3.peg.1106 and 585517.3.peg.1107 | -
cytochrome oxidase bd (ubiquinol-8: 2 protons) | 2 H+ [cytosol] + 0.5 O2 [cytosol] + Ubiquinol-8 [cytosol] -> H2O [cytosol] + 2 H+ [extracellular space] + Ubiquinone-8 [cytosol] | several | - | 585517.3.peg.989 and 585517.3.peg.990 and 585517.3.peg.991 and 585517.3.peg.992 | -
hydrogenase (ubiquinone-8: 2 protons) | 2 H+ [cytosol] + Ubiquinone-8 [cytosol] + Hydrogen [cytosol] -> 2 H+ [extracellular space] + Ubiquinol-8 [cytosol] | several | - | 585517.3.peg.992 | -
NADH dehydrogenase (ubiquinone-8 ) | H+ + NADH + Ubiquinone-8 -> NAD+ + Ubiquinol-8 | cytosol | - | 585517.3.peg.988 | -
NADH dehydrogenase (demethylmenaquinone-8 & 0 protons) | H+ + NADH + 2-Demethylmenaquinone 8 -> NAD+ + 2-Demethylmenaquinol 8 | cytosol | - | 585517.3.peg.988 | -
cytochrome oxidase bd (menaquinol-8: 2 protons) | 2 H+ [cytosol] + 0.5 O2 [cytosol] + Menaquinol 8 [cytosol] -> H2O [cytosol] + 2 H+ [extracellular space] + Menaquinone 8 [cytosol] | several | - | 585517.3.peg.991 and 585517.3.peg.992 | -
NADH dehydrogenase (menaquinone-8 & 0 protons) | H+ + NADH + Menaquinone 8 -> NAD+ + Menaquinol 8 | cytosol | - | 585517.3.peg.988 | -